Glutamate metabolism in Escherichia coli 2866550
Subsystem of AGORA2 Escherichia coli 2866550, a genome-scale metabolic model of Escherichia coli 2866550, version 2.01. It holds 13 reactions and 23 genes.

1. D-Glutamate hydro-lyase (cyclizing)
   D-Glutamate <=> 5-Oxo-D-proline + Water  (cytosol)
   Genes: EC2866550_RS09140

2. glutamate racemase, EC 5.1.1.3
   D-Glutamate <=> L-glutamate  (cytosol)
   Genes: 1116029.3.4615.peg

3. 4-aminobutyrate transaminase, EC 2.6.1.19
   4-Aminobutanoate + 2-Oxoglutarate <=> L-glutamate + Succinic semialdehyde  (cytosol)
   Genes: EC2866550_RS16290 or EC2866550_RS08785

4. L-Alanine Transaminase, EC 2.6.1.2
   2-Oxoglutarate + L-alanine <=> L-glutamate + Pyruvate  (cytosol)
   Genes: 1116029.3.2765.peg

5. ATP:L-glutamate 1-phosphotransferase
   ATP + L-glutamate + proton <=> ADP + L-Glutamyl 1-phosphate  (cytosol)
   Genes: WP_000111269.1 or EC2866550_RS07340

6. Glutamine Synthetase, EC 6.3.1.2
   ATP + L-glutamate + Ammonium => ADP + L-glutamine + proton + hydrogenphosphate  (cytosol)
   Genes: 1116029.3.4500_18.peg

7. glutaminase, EC 1.4.1.13, 1.4.7.1, 3.5.1.2, 3.5.1.38, 4.3.3.6, 6.3.4.2, 6.3.5.2, 6.3.5.4, 6.3.5.5
   L-glutamine + Water => L-glutamate + Ammonium  (cytosol)
   Genes: 1116029.3.1843.peg or 1116029.3.674.peg

8. Glutamate Decarboxylase, EC 4.1.1.15
   L-glutamate + proton => 4-Aminobutanoate + Carbon dioxide  (cytosol)
   Genes: EC2866550_RS04530 or (WP_001295380.1 or WP_001709470.1)

9. glutamate dehydrogenase (NADP), EC 1.4.1.4
   L-glutamate + Water + Nicotinamide adenine dinucleotide phosphate <=> 2-Oxoglutarate + proton + Nicotinamide adenine dinucleotide phosphate - reduced + Ammonium  (cytosol)
   Genes: 1116029.3.2072_8.peg

10. L-Glutamate:NADP+ oxidoreductase (transaminating), EC 1.4.1.13
   2 L-glutamate + Nicotinamide adenine dinucleotide phosphate <=> 2-Oxoglutarate + L-glutamine + proton + Nicotinamide adenine dinucleotide phosphate - reduced  (cytosol)
   Genes: EC2866550_RS05835 and (EC2866550_RS09080 or EC2866550_RS05830)

11. glutamate synthase (NADH2), EC 1.4.1.13
   2-Oxoglutarate + L-glutamine + proton + Nicotinamide adenine dinucleotide - reduced => 2 L-glutamate + Nicotinamide adenine dinucleotide  (cytosol)
   Genes: 1116029.3.2992_2.peg or 1116029.3.3135_2.peg or 1116029.3.3468_2.peg or 1116029.3.3853_1.peg or 1116029.3.3854_2.peg

12. 1-pyrroline-5-carboxylate dehydrogenase, EC 1.5.1.12
   1-Pyrroline-5-carboxylate + 2 Water + Nicotinamide adenine dinucleotide => L-glutamate + proton + Nicotinamide adenine dinucleotide - reduced  (cytosol)
   Genes: EC2866550_RS17695

13. 1-pyrroline-5-carboxylate dehydrogenase, EC 1.5.1.12
   L-Glutamate 5-semialdehyde + Water + Nicotinamide adenine dinucleotide => L-glutamate + 2 proton + Nicotinamide adenine dinucleotide - reduced  (cytosol)
   Genes: EC2866550_RS17695

Genes: EC2866550_RS16290, EC2866550_RS08785, 1116029.3.2765.peg, WP_000111269.1, EC2866550_RS07340, 1116029.3.4500_18.peg, EC2866550_RS04530, WP_001295380.1, WP_001709470.1, 1116029.3.2072_8.peg, EC2866550_RS09140, 1116029.3.1843.peg, 1116029.3.674.peg, EC2866550_RS05835, EC2866550_RS09080, EC2866550_RS05830, 1116029.3.4615.peg, 1116029.3.2992_2.peg, 1116029.3.3135_2.peg, 1116029.3.3468_2.peg, 1116029.3.3853_1.peg, 1116029.3.3854_2.peg, EC2866550_RS17695